SRR9220742.asm1 (Gibbons-Lab/2021_microbiome_course_data): Cofactor and Prosthetic Group Biosynthesis
Organism: an organism or community that the file does not name
93 reactions and 66 genes.
The model file names no subsystems; reactions are grouped by the subsystem or pathway that their identifiers have in BiGG, VMH, KEGG or MetaCyc, so a group may be only a fragment of its pathway.

reaction | equation | compartment | EC | gene rule | PMID
ADCS: 4-amino-4-deoxychorismate synthase | Chorismate + L-Glutamine -> 4-amino-4-deoxychorismate + L-Glutamate | cytosol | 2.6.1.85 | k141_19_474 or k141_23_68 or (k141_19_474 and k141_23_68) | -
ADCL: 4-aminobenzoate synthase | 4-amino-4-deoxychorismate -> 4-Aminobenzoate + H+ + Pyruvate | cytosol | 4.1.3.38 | k141_19_474 or k141_23_318 | -
DHPS2: Dihydropteroate synthase | 4-Aminobenzoate + 6-hydroxymethyl-dihydropterin pyrophosphate -> Dihydropteroate + Diphosphate | cytosol | 2.5.1.15 | k141_19_59 | -
DHFS: Dihydrofolate synthase | ATP + Dihydropteroate + L-Glutamate -> ADP + 7,8-Dihydrofolate + H+ + Phosphate | cytosol | 6.3.2.12, 6.3.2.17 | k141_31_146 | -
DHFR: Dihydrofolate reductase | 7,8-Dihydrofolate + H+ + NADPH <-> NADP+ + 5,6,7,8-Tetrahydrofolate | cytosol | 1.5.1.3 | k141_19_59 or k141_19_75 or k141_19_76 | -
DXPS: 1-deoxy-D-xylulose 5-phosphate synthase | Glyceraldehyde 3-phosphate + H+ + Pyruvate -> CO2 + 1-deoxy-D-xylulose 5-phosphate | cytosol | 2.2.1.7 | k141_23_542 | -
DXPRIi: 1-deoxy-D-xylulose reductoisomerase | 1-deoxy-D-xylulose 5-phosphate + H+ + NADPH -> 2-C-methyl-D-erythritol 4-phosphate + NADP+ | cytosol | 1.1.1.267 | k141_31_229 | -
MEPCT: 2-C-methyl-D-erythritol 4-phosphate cytidylyltransferase | 2-C-methyl-D-erythritol 4-phosphate + CTP + H+ -> 4-(cytidine 5'-diphospho)-2-C-methyl-D-erythritol + Diphosphate | cytosol | 2.7.7.60 | k141_19_206 | -
CDPMEK: 4-(cytidine 5'-diphospho)-2-C-methyl-D-erythritol kinase | 4-(cytidine 5'-diphospho)-2-C-methyl-D-erythritol + ATP -> 2-phospho-4-(cytidine 5'-diphospho)-2-C-methyl-D-erythritol + ADP + H+ | cytosol | 2.7.1.148 | k141_19_528 | -
MECDPS: 2-C-methyl-D-erythritol 2,4-cyclodiphosphate synthase | 2-phospho-4-(cytidine 5'-diphospho)-2-C-methyl-D-erythritol -> 2-C-methyl-D-erythritol 2,4-cyclodiphosphate + CMP | cytosol | 4.6.1.12 | k141_23_370 | -
MECDPDH2: 2C-methyl-D-erythritol 2,4 cyclodiphosphate dehydratase | 2-C-methyl-D-erythritol 2,4-cyclodiphosphate + NADH -> 1-hydroxy-2-methyl-2-(E)-butenyl 4-diphosphate + H2O + NAD+ | cytosol | - | k141_31_228 | -
DMPPS: 1-hydroxy-2-methyl-2-(E)-butenyl 4-diphosphate reductase (dmpp) | 1-hydroxy-2-methyl-2-(E)-butenyl 4-diphosphate + H+ + NADH -> Dimethylallyl diphosphate + H2O + NAD+ | cytosol | 1.17.1.2 | k141_23_365 or k141_31_140 | -
DMATT: Dimethylallyltranstransferase | Dimethylallyl diphosphate + Isopentenyl diphosphate -> Geranyl diphosphate + Diphosphate | cytosol | 2.5.1.1 | k141_31_82 | -
GRTT: Geranyltranstransferase | Geranyl diphosphate + Isopentenyl diphosphate -> Farnesyl diphosphate + Diphosphate | cytosol | 2.5.1.10 | k141_31_225 or k141_31_82 | -
OCTDPS: Octaprenyl pyrophosphate synthase | Farnesyl diphosphate + 5 Isopentenyl diphosphate -> All-trans-Octaprenyl diphosphate + 5 Diphosphate | cytosol | 2.5.1.90 | k141_31_82 | -
DHNAOT: 1,4-dihydroxy-2-naphthoate octaprenyltransferase | 1,4-Dihydroxy-2-naphthoate + All-trans-Octaprenyl diphosphate -> 2-Demethylmenaquinone 8 + CO2 + H+ + Diphosphate | cytosol | - | k141_19_87 | -
DHNAOT4: 1,4-dihydroxy-2-naphthoate octaprenyltransferase | 1,4-Dihydroxy-2-naphthoate + H+ + All-trans-Octaprenyl diphosphate -> 2-Demethylmenaquinol 8 + CO2 + Diphosphate | cytosol | 2.5.1.74 | k141_19_87 | -
UDCPDPS: Undecaprenyl diphosphate synthase | Farnesyl diphosphate + 8 Isopentenyl diphosphate + H+ -> 8 Diphosphate + Undecaprenyl diphosphate | cytosol | 2.5.1.31 | k141_31_225 or (k141_31_225 and k141_31_82) | -
IPDPS: 1-hydroxy-2-methyl-2-(E)-butenyl 4-diphosphate reductase (ipdp) | 1-hydroxy-2-methyl-2-(E)-butenyl 4-diphosphate + H+ + NADH -> H2O + Isopentenyl diphosphate + NAD+ | cytosol | 1.17.1.2 | k141_23_365 or k141_31_140 | -
THZPSN: Thiazole phosphate synthesis | ATP + L-Cysteine + 1-deoxy-D-xylulose 5-phosphate + L-Tyrosine -> 4-Hydroxy-benzyl alcohol + 4-Methyl-5-(2-phosphoethyl)-thiazole + L-Alanine + AMP + CO2 + H2O + H+ + Diphosphate | cytosol | - | k141_19_407 or k141_19_408 or k141_23_307 or (k141_19_407 and k141_23_307) or (k141_19_406 and k141_19_408 and k141_23_307) | -
TMPPP: Thiamine-phosphate diphosphorylase | 2-Methyl-4-amino-5-hydroxymethylpyrimidine diphosphate + 4-Methyl-5-(2-phosphoethyl)-thiazole + H+ -> Diphosphate + Thiamin monophosphate | cytosol | 2.5.1.3 | k141_23_246 or k141_31_217 | -
ALATA_L2: Alanine transaminase | L-Alanine + Pyridoxal 5'-phosphate -> Pyridoxamine 5'-phosphate + Pyruvate | cytosol | - | k141_23_51 | -
HYPOE: Hypothetical enyme | H2O + Pyridoxamine 5'-phosphate -> Phosphate + Pyridoxamine | cytosol | 3.1.3.74 | - | -
PYDAMK: Pyridoxamine kinase | ATP + Pyridoxamine -> ADP + H+ + Pyridoxamine 5'-phosphate | cytosol | 2.7.1.35 | k141_23_445 | -
GLUTRS: Glutamyl-tRNA synthetase | ATP + L-Glutamate + TRNA (Glu) -> AMP + L-Glutamyl-tRNA(Glu) + Diphosphate | cytosol | 6.1.1.17, 6.1.1.24 | k141_19_297 | -
GLUTRR: Glutamyl-tRNA reductase | L-Glutamyl-tRNA(Glu) + H+ + NADPH -> L-Glutamate 1-semialdehyde + NADP+ + TRNA (Glu) | cytosol | 1.2.1.70 | - | -
G1SAT: Glutamate-1-semialdehyde aminotransferase | L-Glutamate 1-semialdehyde <-> 5-Amino-4-oxopentanoate | cytosol | 5.4.3.8 | k141_19_97 | -
PPBNGS: Porphobilinogen synthase | 2 5-Amino-4-oxopentanoate -> 2 H2O + H+ + Porphobilinogen | cytosol | 4.2.1.24 | - | -
HMBS: Hydroxymethylbilane synthase | H2O + 4 Porphobilinogen -> Hydroxymethylbilane + 4 Ammonium | cytosol | 2.5.1.61, 4.3.1.8 | - | -
UPP3S: Uroporphyrinogen-III synthase | Hydroxymethylbilane -> H2O + Uroporphyrinogen III | cytosol | 4.2.1.75 | - | -
UPPDC1: Uroporphyrinogen decarboxylase (uroporphyrinogen III) | 4 H+ + Uroporphyrinogen III -> 4 CO2 + Coproporphyrinogen III | cytosol | 4.1.1.37 | - | -
CPPPGO: Coproporphyrinogen oxidase (O2 required) | Coproporphyrinogen III + 2 H+ + O2 -> 2 CO2 + 2 H2O + Protoporphyrinogen IX | cytosol | 1.3.3.3 | k141_23_269 | -
PPPGO: Protoporphyrinogen oxidase (aerobic) | 1.5 O2 + Protoporphyrinogen IX -> 3 H2O + Protoporphyrin | cytosol | 1.3.3.4 | - | -
FCLT: Ferrochelatase | Fe2+ + Protoporphyrin -> 2 H+ + Protoheme | cytosol | 4.99.1.1 | - | -
GSEALD | L-Glutamate 1-semialdehyde + H2O + NADP+ -> L-Glutamate + 2 H+ + NADPH | cytosol | - | - | -
OHPBAT: O-Phospho-4-hydroxy-L-threonine:2-oxoglutarate aminotransferase | L-Glutamate + 2-Oxo-3-hydroxy-4-phosphobutanoate <-> 2-Oxoglutarate + O-Phospho-4-hydroxy-L-threonine | cytosol | 2.6.1.52 | - | -
4HTHRS: 4-Hydroxy-L-threonine synthase | H2O + O-Phospho-4-hydroxy-L-threonine -> 4-Hydroxy-L-threonine + Phosphate | cytosol | 4.2.3.1 | k141_23_50 | -
PYDXS: Pyridoxal 5-phosphate synthase | Glyceraldehyde 3-phosphate + L-Glutamine + D-Ribulose 5-phosphate <-> L-Glutamate + 3 H2O + H+ + Phosphate + Pyridoxal 5'-phosphate | cytosol | 4.3.3.6 | k141_29_2 or (k141_29_1 and k141_29_2) | -
ALATA_D2: D-alanine transaminase | D-Alanine + Pyridoxal 5'-phosphate -> Pyridoxamine 5'-phosphate + Pyruvate | cytosol | - | k141_23_51 | -
PYDXPP: Pyridoxal 5-phosphate phosphatase | H2O + Pyridoxal 5'-phosphate -> Phosphate + Pyridoxal | cytosol | 3.1.3.74 | - | -
AMPMS2: 4-amino-2-methyl-5-phosphomethylpyrimidine synthetase | 5-amino-1-(5-phospho-D-ribosyl)imidazole + H2O + NAD+ -> 4-Amino-2-methyl-5-phosphomethylpyrimidine + 2 Formate + 3 H+ + NADH | cytosol | - | k141_23_246 | -
PMPK: Phosphomethylpyrimidine kinase | 4-Amino-2-methyl-5-phosphomethylpyrimidine + ATP -> 2-Methyl-4-amino-5-hydroxymethylpyrimidine diphosphate + ADP | cytosol | 2.7.4.7 | k141_23_445 or k141_31_217 | -
FPRA: R01195 | Reduced ferredoxin + H+ + NADP+ -> Oxidized ferredoxin + NADPH | cytosol | - | k141_19_455 | -
GDPDPK: GDP diphosphokinase | ATP + GDP -> AMP + H+ + Guanosine 3',5'-bis(diphosphate) | cytosol | 2.7.6.5 | k141_31_68 or k141_31_98 | -
PPGPPDP: Guanosine-3',5'-bis(diphosphate) 3'-diphosphatase | H2O + Guanosine 3',5'-bis(diphosphate) -> GDP + Diphosphate | cytosol | 3.1.7.2 | k141_31_68 or k141_31_98 | -
GTHOr: Glutathione oxidoreductase | Oxidized glutathione + H+ + NADPH <-> 2 Reduced glutathione + NADP+ | cytosol | 1.8.1.7 | - | -
GTHRDHpp: Glutathione hydralase (periplasmic) | Reduced glutathione + H2O -> Cys Gly + L-Glutamate | periplasm | 3.4.19.13 | - | -
GTPCI: GTP cyclohydrolase I | GTP + H2O -> 2-Amino-4-hydroxy-6-(erythro-1,2,3-trihydroxypropyl)dihydropteridine triphosphate + Formate + H+ | cytosol | 3.5.4.16 | k141_19_60 | -
DNTPPA: Dihydroneopterin triphosphate pyrophosphatase | 2-Amino-4-hydroxy-6-(erythro-1,2,3-trihydroxypropyl)dihydropteridine triphosphate + H2O -> Dihydroneopterin monophosphate + H+ + Diphosphate | cytosol | 3.6.1.67 | k141_15_2 or k141_21_5 or k141_23_573 or k141_24_7 | -
DNMPPA: Dihydroneopterin monophosphate dephosphorylase | Dihydroneopterin monophosphate + H2O -> Dihydroneopterin + Phosphate | cytosol | 3.6.1.- | k141_15_2 or k141_16_20 or k141_23_573 or k141_24_7 | -
DHNPA2r: Dihydroneopterin aldolase reversible | Dihydroneopterin <-> 6-hydroxymethyl dihydropterin + Glycolaldehyde | cytosol | 4.1.2.25 | k141_19_58 | -
HPPK2: 6-hydroxymethyl-dihydropterin pyrophosphokinase | 6-hydroxymethyl dihydropterin + ATP -> 6-hydroxymethyl-dihydropterin pyrophosphate + AMP + H+ | cytosol | 2.7.6.3 | k141_19_58 or k141_19_59 | -
GTPDPK: GTP diphosphokinase | ATP + GTP -> AMP + Guanosine 3'-diphosphate 5'-triphosphate + H+ | cytosol | 2.7.6.5 | k141_31_68 or k141_31_98 | -
GDPTPDP: Guanosine 3'-diphosphate 5'-triphosphate 3'-diphosphatase | Guanosine 3'-diphosphate 5'-triphosphate + H2O -> GTP + Diphosphate | cytosol | 3.1.7.2 | k141_31_68 | -
GTPDPDP: Guanosine-5'-triphosphate,3'-diphosphate diphosphatase | Guanosine 3'-diphosphate 5'-triphosphate + H2O -> H+ + Phosphate + Guanosine 3',5'-bis(diphosphate) | cytosol | 3.6.1.11, 3.6.1.40 | k141_23_392 | -
HETZK: Hydroxyethylthiazole kinase | 4-Methyl-5-(2-hydroxyethyl)-thiazole + ATP -> 4-Methyl-5-(2-phosphoethyl)-thiazole + ADP + H+ | cytosol | 2.7.1.50 | k141_31_215 | -
HMPK1: Hydroxymethylpyrimidine kinase (ATP) | 4-Amino-5-hydroxymethyl-2-methylpyrimidine + ATP -> 4-Amino-2-methyl-5-phosphomethylpyrimidine + ADP + H+ | cytosol | 2.7.1.49 | k141_31_217 | -
LIPAMPL: Lipoyl-adenylate protein ligase | Lipoyl-AMP -> AMP + Lipoate (protein bound) | cytosol | - | k141_22_52 | -
LTHRK: L threonine kinase | ATP + L-Threonine -> ADP + H+ + L-Threonine O-3-phosphate | cytosol | 2.7.1.177 | k141_19_473 | -
NADDP: NAD diphosphatase | H2O + NAD+ -> AMP + 2 H+ + NMN | cytosol | 3.6.1.22, 3.6.1.9 | k141_22_46 or k141_31_23 | -
NMNAT: Nicotinamide-nucleotide adenylyltransferase | ATP + H+ + NMN -> NAD+ + Diphosphate | cytosol | 2.7.7.1, 2.7.7.18 | k141_23_54 | -
NMNDA: Nicotinamide-nucleotide amidase | H2O + NMN -> Ammonium + Nicotinate D-ribonucleotide | cytosol | 3.5.1.42 | - | -
NMNN: NMN nucleosidase | H2O + NMN -> H+ + Nicotinamide + Alpha-D-Ribose 5-phosphate | cytosol | 3.2.2.14 | - | -
NNAM: Nicotinamidase | H2O + Nicotinamide -> Nicotinate + Ammonium | cytosol | 3.5.1.19 | k141_23_136 | -
NAMNPP: Nicotinic acid mononucleotide pyrophosphorylase | ATP + H2O + Nicotinate + 5-Phospho-alpha-D-ribose 1-diphosphate -> ADP + Nicotinate D-ribonucleotide + Phosphate + Diphosphate | cytosol | 6.3.4.21 | k141_19_245 | -
PDBL_4 | Dihydroxyacetone phosphate + L-Glutamine + Alpha-D-Ribose 5-phosphate -> L-Glutamate + 3 H2O + H+ + Phosphate + Pyridoxal 5'-phosphate | cytosol | - | k141_29_1 and k141_29_2 | -
NADK: NAD kinase | ATP + NAD+ -> ADP + H+ + NADP+ | cytosol | 2.7.1.23 | k141_23_31 | -
NADS1: NAD synthase (nh3) | ATP + Deamino-NAD+ + Ammonium -> AMP + H+ + NAD+ + Diphosphate | cytosol | 6.3.1.5, 6.3.5.1 | k141_31_58 | -
NPHS: Naphthoate synthase | O-Succinylbenzoyl-CoA -> CoA + 1,4-Dihydroxy-2-naphthoate | cytosol | 4.1.3.36 | - | -
PDBL_3 | Dihydroxyacetone phosphate + L-Glutamine + D-Ribulose 5-phosphate -> L-Glutamate + 3 H2O + H+ + Phosphate + Pyridoxal 5'-phosphate | cytosol | - | k141_29_1 and k141_29_2 | -
PYDXNK: Pyridoxine kinase | ATP + Pyridoxine -> ADP + H+ + Pyridoxine 5'-phosphate | cytosol | 2.7.1.35 | k141_23_445 | -
PDX5PO2: Pyridoxine 5'-phosphate oxidase (anaerboic | NAD+ + Pyridoxine 5'-phosphate -> H+ + NADH + Pyridoxal 5'-phosphate | cytosol | - | - | -
RBFK: Riboflavin kinase | ATP + Riboflavin C17H20N4O6 -> ADP + FMN C17H19N4O9P + H+ | cytosol | 2.7.1.26 | k141_19_116 | -
FMNAT: FMN adenylyltransferase | ATP + FMN C17H19N4O9P + H+ -> FAD + Diphosphate | cytosol | 2.7.7.2 | k141_19_116 | -
FMNRx: FMN reductase | FMN C17H19N4O9P + H+ + NADH -> Reduced FMN + NAD+ | cytosol | 1.5.1.-, 1.5.1.36, 1.5.1.39, 1.5.1.41, 1.5.1.42 | - | -
DMBI: MNXR18583 | Reduced FMN + NADH + O2 <-> H+ + Barbiturate + 5,6-Dimethylbenzimidazole + D-Erythrose 4-phosphate + H2O + NAD+ | cytosol | - | - | -
E4PD: Erythrose 4-phosphate dehydrogenase | D-Erythrose 4-phosphate + H2O + NAD+ <-> 4-Phospho-D-erythronate + 2 H+ + NADH | cytosol | 1.2.1.72 | k141_31_138 | -
PERD: Erythronate 4-phosphate (4per) dehydrogenase | 4-Phospho-D-erythronate + NAD+ <-> H+ + NADH + 2-Oxo-3-hydroxy-4-phosphobutanoate | cytosol | 1.1.1.290 | k141_19_168 or k141_31_170 | -
TDP: Thiamin pyrophosphatase | H2O + Thiamine diphosphate -> H+ + Phosphate + Thiamin monophosphate | cytosol | 3.6.1.-, 3.6.1.15 | k141_19_247 | -
TYRL: Tyrosine lyase | S-Adenosyl-L-methionine + NADPH + L-Tyrosine -> P-Cresol + 5'-Deoxyadenosine + Dehydroglycine + H+ + L-Methionine + NADP+ | cytosol | 4.1.99.19 | k141_19_408 | -
5DOAN: 5'-deoxyadenosine nuclosidase | 5'-Deoxyadenosine + H2O -> 5'-deoxyribose + Adenine | cytosol | - | - | -
ASP1DC: Aspartate 1-decarboxylase | L-Aspartate + H+ -> Beta-Alanine + CO2 | cytosol | 4.1.1.11, 4.1.1.15 | - | -
PANTS: Pantothenate synthase | Beta-Alanine + ATP + (R)-Pantoate -> AMP + H+ + (R)-Pantothenate + Diphosphate | cytosol | 6.3.2.1 | k141_23_94 | -
PNTK: Pantothenate kinase | ATP + (R)-Pantothenate -> D-4'-Phosphopantothenate + ADP + H+ | cytosol | 2.7.1.33 | k141_23_583 | -
PPNCL2: Phosphopantothenate-cysteine ligase | D-4'-Phosphopantothenate + CTP + L-Cysteine -> N-((R)-4-Phosphopantothenoyl)-L-cysteine + CMP + H+ + Diphosphate | cytosol | 6.3.2.5 | k141_23_582 | -
PPCDC: Phosphopantothenoylcysteine decarboxylase | N-((R)-4-Phosphopantothenoyl)-L-cysteine + H+ -> CO2 + Pantetheine 4'-phosphate | cytosol | 4.1.1.36 | k141_23_582 | -
PTPATi: Pantetheine-phosphate adenylyltransferase | ATP + H+ + Pantetheine 4'-phosphate -> Dephospho-CoA + Diphosphate | cytosol | 2.7.7.3 | k141_19_251 or k141_23_364 | -
DPCOAK: Dephospho-CoA kinase | ATP + Dephospho-CoA -> ADP + CoA + H+ | cytosol | 2.7.1.24 | k141_23_364 | -
ASPO5: L-aspartate oxidase | L-Aspartate + Fumarate -> H+ + Iminoaspartate + Succinate | cytosol | 1.5.99 | - | -
QULNS: Quinolinate synthase | Dihydroxyacetone phosphate + Iminoaspartate -> 2 H2O + Phosphate + Quinolinate | cytosol | 2.5.1.72 | - | -
NNDPR: Nicotinate-nucleotide diphosphorylase (carboxylating) | 2 H+ + 5-Phospho-alpha-D-ribose 1-diphosphate + Quinolinate -> CO2 + Nicotinate D-ribonucleotide + Diphosphate | cytosol | 2.4.2.19 | - | -
MOHMT: 3-methyl-2-oxobutanoate hydroxymethyltransferase | 3-Methyl-2-oxobutanoate + H2O + 5,10-Methylenetetrahydrofolate -> 2-Dehydropantoate + 5,6,7,8-Tetrahydrofolate | cytosol | 2.1.2.11 | - | -
DPR: 2-dehydropantoate 2-reductase | 2-Dehydropantoate + H+ + NADPH -> NADP+ + (R)-Pantoate | cytosol | 1.1.1.169 | k141_19_429 or k141_19_430 or k141_23_557 | -